Automatically generated model for Zebrafish-Full-dko - Zebrafish-Full-dko (SimonLammmm/ad-pd-retinoid): VITAMIN A METABOLISM
Organism: an organism or community that the file does not name
7 reactions.
The model file names no subsystems; reactions are grouped by the subsystem or pathway that their identifiers have in BiGG, VMH, KEGG or MetaCyc, so a group may be only a fragment of its pathway.

1. retinol:NAD+ oxidoreductase [cytosol], EC 1.1.1.1
   Nicotinamide adenine dinucleotide + Retinol c <=> Nicotinamide adenine dinucleotide - reduced + proton + Retinal c  (cytoplasm)
   KEGG R02124

2. Acyl-CoA:retinol O-acyltransferase [endoplasmic reticulum membrane], EC 2.3.1.76
   Acyl-CoA [cytoplasm] + Retinol c [cytoplasm] => Coenzyme A [cytoplasm] + Retinyl ester [membrane]
   KEGG R02366

3. all-trans-retinyl ester isomerohydrolase [plasma membrane]
   H2O [cytoplasm] + Retinyl ester [membrane] => Fatty acid [cytoplasm] + Retinol cis 11 c [cytoplasm]
   KEGG R08388

4. Retinol isomerase [cytosol], EC 5.2.1.7
   Retinol c <=> Retinol cis 11 c  (cytoplasm)

5. retinol: NADP+ oxidoreductase [plasma membrane], EC 1.1.1.62, 1.1.1.184
   Nicotinamide adenine dinucleotide phosphate + Retinol c => Nicotinamide adenine dinucleotide phosphate - reduced + proton + Retinal c  (cytoplasm)
   KEGG R08379

6. 11-cis-retinol: NADP+ oxidoreductase [endoplasmic reticulum], EC 1.1.1.-
   Nicotinamide adenine dinucleotide phosphate + Retinol cis 11 c => Nicotinamide adenine dinucleotide phosphate - reduced + H+ + Retinal 11 cis c  (endoplasmic reticulum lumen)
   KEGG R08380

7. phosphatidylcholine:retinol O-acyltransferase [endoplasmic reticulum membrane], EC 2.3.1.135
   Phosphatidylcholine [endoplasmic reticulum membrane] + Retinol c [cytoplasm] => Retinyl ester [membrane] + 1-Lysophosphatidylcholine [membrane]
   KEGG R08387